Tryptophan metabolism in Escherichia coli KTE4
Subsystem of AGORA2 Escherichia coli KTE4, a genome-scale metabolic model of Escherichia coli KTE4, version 2.01. It holds 18 reactions and 29 genes.

1. 5-Hydroxy-L-Tryptophan Decarboxy-Lyase (5HLTDL), EC 4.1.1.28
   5-hydroxy-L-tryptophan + H+ => CO2 + Serotonin  (cytosol)
   Genes: WCC_RS02225 or WP_001005584.1
   MetaNetX MNXR95078

2. 5-Hydroxykynurenamine Decarboxy-Lyase (5HXKYNDCL), EC 4.1.1.28
   5-hydroxykynurenine + H+ => 5-Hydroxykynurenamine + CO2  (cytosol)
   Genes: WCC_RS02225 or WP_001005584.1
   MetaNetX MNXR279

3. Acetyl Coenzyme A C-Acetyltransferase (ACACT1r), EC 2.3.1.9
   2 Acetyl-CoA <=> Acetoacetyl-CoA + CoA  (cytosol)
   Genes: (WCC_RS10835 or WCC_RS02765 or WP_000438747.1 or WP_000531977.1) or (WCC_RS08335 or WCC_RS02765 or WCC_RS11395 or WP_000786536.1 or WP_000656017.1 or WCC_RS10835)
   Rhea 21039; KEGG R00238; MetaNetX MNXR95194

4. anthranilate synthase (ANS), EC 4.1.3.27
   chorismate + L-glutamine => anthranilate + L-glutamate + H+ + Pyruvate  (cytosol)
   Genes: 1169325.3.1699_1.peg or 1169325.3.2319_1.peg
   MetaNetX MNXR32743

5. anthranilate phosphoribosyltransferase (ANPRT), EC 2.4.2.18
   anthranilate + 5-Phospho-alpha-D-ribose 1-diphosphate => Diphosphate + N-(5-Phospho-D-ribosyl)anthranilate  (cytosol)
   Genes: 1169325.3.1698_5.peg
   MetaNetX MNXR68365

6. phosphoribosylanthranilate isomerase (PRAI), EC 5.3.1.24
   N-(5-Phospho-D-ribosyl)anthranilate <=> 1-(2-Carboxyphenylamino)-1-deoxy-D-ribulose 5-phosphate  (cytosol)
   Genes: 1169325.3.1697_9_6.peg
   MetaNetX MNXR4422

7. indole-3-glycerol-phosphate synthase (IGPS), EC 4.1.1.48
   1-(2-Carboxyphenylamino)-1-deoxy-D-ribulose 5-phosphate + H+ => C-(3-Indolyl)-glycerol 3-phosphate + CO2 + H2O  (cytosol)
   Genes: 1169325.3.1697_9_6.peg
   MetaNetX MNXR3091

8. tryptophan synthase (indoleglycerol phosphate) (TRPS1), EC 4.2.1.20
   C-(3-Indolyl)-glycerol 3-phosphate + L-serine => Glyceraldehyde 3-phosphate + H2O + L-tryptophan  (cytosol)
   Genes: 1169325.3.1695_10.peg or 1169325.3.1696_11.peg
   MetaNetX MNXR7565

9. (1S,2R)-1-C-(indol-3-yl)glycerol 3-phosphate (TRPS3r), EC 4.2.1.20
   C-(3-Indolyl)-glycerol 3-phosphate <=> Glyceraldehyde 3-phosphate + Indole  (cytosol)
   Genes: (WCC_RS15665 and WCC_RS15660) or WCC_RS20370
   MetaNetX MNXR9546

10. tryptophan synthase (indole) (TRPS2), EC 4.2.1.122, 4.2.1.20
   Indole + L-serine => H2O + L-tryptophan  (cytosol)
   Genes: (WCC_RS15660 and WCC_RS15665) or WCC_RS20370

11. L-Tryptophan Decarboxy-Lyase (LTDCL), EC 4.1.1.28
   H+ + L-tryptophan => CO2 + Tryptamine  (cytosol)
   Genes: WP_001005584.1 or WCC_RS02225
   Rhea 30342; KEGG R00685; MetaNetX MNXR101250

12. Tryptophan 2-monooxygenase (L_TRPCOO), EC 1.13.12.3
   O2 + L-tryptophan => CO2 + H2O + Indole-3-acetamide  (cytosol)
   MetaNetX MNXR7538

13. Tryptophanase (L-tryptophan) irreversible (TRPAS2i)
   H2O + L-tryptophan => Indole + Ammonium + Pyruvate  (cytosol)

14. anthranilate synthase 2 (ANS2), EC 4.1.3.27
   chorismate + Ammonium => anthranilate + H2O + H+ + Pyruvate  (cytosol)
   Genes: (WCC_RS15645 and WCC_RS15650) or (WCC_RS20475 or WP_000052170.1)
   MetaNetX MNXR81688

15. 5-(2-Formylethyl)-4,6-dihydroxypicolinate: NADP+ Oxidoreductase (FEDHPNTOR)
   5-(beta-Formylethyl)-4,6-dihydroxypicolinate + H2O + NADP+ <=> 5-(beta-Carboxyethyl)-4,6-dihydroxypicolinate + 2 H+ + NADPH  (cytosol)
   Genes: WP_001289178.1 or WCC_RS04910 or WP_000799949.1

16. 5-(2-Formylethyl)-4,6-dihydroxypicolinate: NAD+ Oxidoreductase (FEDHPOR)
   5-(beta-Formylethyl)-4,6-dihydroxypicolinate + H2O + NAD+ <=> 5-(beta-Carboxyethyl)-4,6-dihydroxypicolinate + 2 H+ + NADH  (cytosol)
   Genes: WP_000799949.1 or WP_001289178.1 or WCC_RS04910

17. Catalase (HMR_4227), EC 1.11.1.6
   2 3-hydroxyanthranilate + 4 O2 => Cinnavalininate + 2 Hydrogen peroxide + 4 H+ + 2 superoxide  (cytosol)
   Genes: WCC_RS13860 or WCC_RS02290
   KEGG R02670

18. Picolinic Acid Decarboxylase (PCLAD), EC 4.1.1.45
   cis,cis-2-amino-3-(3-oxoprop-1-enyl)but-2-enedioate + H+ => 2-aminomuconate 6-semialdehyde(1-) + CO2  (cytosol)
   Genes: WP_001309803.1
   Rhea 16560; KEGG R04323; MetaNetX MNXR102410

Genes: WCC_RS02225, WP_001005584.1, WCC_RS10835, WCC_RS02765, WP_000438747.1, WP_000531977.1, WCC_RS08335, WCC_RS11395, WP_000786536.1, WP_000656017.1, 1169325.3.1698_5.peg, 1169325.3.1699_1.peg, 1169325.3.2319_1.peg, WCC_RS15645, WCC_RS15650, WCC_RS20475, WP_000052170.1, WP_001289178.1, WCC_RS04910, WP_000799949.1, WCC_RS13860, WCC_RS02290, 1169325.3.1697_9_6.peg, WP_001309803.1, 1169325.3.1695_10.peg, 1169325.3.1696_11.peg, WCC_RS15660, WCC_RS15665, WCC_RS20370